glycerol degradation in Caenorhabditis elegans
Subsystem of mergedModel (LewisLabUCSD/celegans_reconciliation), a genome-scale metabolic model of Caenorhabditis elegans. It holds 5 reactions and 7 genes.

reaction | equation | compartment | EC | gene rule | PMID
R_LYSOPHOSPHOLIPASE_RXN_c: Lysophospholipase | H2O + 1-lysophosphatidylcholine <=> sn-Glycero-3-phosphocholine + H+ + R total | cytosol | - | nte-2 [WBGene00010915] | -
R_GLYCPDIESTER_RXN_c: Glycerophosphodiester phosphodiesterase | H2O + sn-Glycero-3-phosphocholine => Choline + Glycerol 3-phosphate + H+ | cytosol | - | (T09B9.3 [WBGene00011644]) or (T22G5.1 [WBGene00011929]) or (F55C5.2 [WBGene00010092]) or (T12B3.3 [WBGene00020446]) or (ZC155.4 [WBGene00022532]) | -
R_DHAK_c: Glycerone kinase | Dihydroxyacetone + ATP => Dihydroxyacetone phosphate + 2 H+ + ADP | cytosol | 2.7.1.29 | W02H5.8 [WBGene00020962] | -
R_DHAK_n: Glycerone kinase | Dihydroxyacetone + ATP => Dihydroxyacetone phosphate + 2 H+ + ADP | nucleus | 2.7.1.29 | W02H5.8 [WBGene00020962] | -
R_RXN909_219_c: RXN909 219 c | H2O + 1-acyl-2-lyso-glycerophosphocholine => sn-Glycero-3-phosphocholine + fatty acid | cytosol | - | nte-2 [WBGene00010915] | -

Genes: nte-2, W02H5.8, T09B9.3, T22G5.1, F55C5.2, T12B3.3, ZC155.4